Pentose phosphate pathway in Catonella morbi
Subsystem of 43997.0 (lanl/friendlyNets), a genome-scale metabolic model of Catonella morbi. It holds 13 reactions and 17 genes.
The model file names no subsystems; reactions are grouped by the subsystem or pathway that their identifiers have in BiGG, VMH, KEGG or MetaCyc, so a group may be only a fragment of its pathway.

- ATP + D-Ribose → ADP + H+ + ribose-5-phosphate in the cytosol. ATP:D-ribose 5-phosphotransferase (EC 2.7.1.15), encoded by ESL03984.1 or ESL03836.1 or ESL02193.1 or ESL04502.1.
- ribose-5-phosphate ⇌ D-Ribulose5-phosphate in the cytosol. D-ribose-5-phosphate aldose-ketose-isomerase (EC 5.3.1.6), encoded by ESL03604.1 or ESL01674.1 or ESL02826.1.
- D-Ribulose5-phosphate ⇌ D-Xylulose5-phosphate in the cytosol. D-Ribulose-5-phosphate 3-epimerase (EC 5.1.3.1), encoded by ESL02674.1.
- Glyceraldehyde3-phosphate + Sedoheptulose7-phosphate ⇌ ribose-5-phosphate + D-Xylulose5-phosphate in the cytosol. Sedoheptulose-7-phosphate:D-glyceraldehyde-3-phosphate glycolaldehyde transferase (EC 2.2.1.1), encoded by ESL03128.1 or ESL02512.1 or ESL02511.1.
- ATP + ribose-5-phosphate ⇌ AMP + H+ + PRPP in the cytosol. ATP:D-ribose-5-phosphate diphosphotransferase (EC 2.7.6.1), encoded by ESL03355.1.
- Ribose 1-phosphate ⇌ ribose-5-phosphate in the cytosol. D-Ribose 1,5-phosphomutase (EC 5.4.2.2, 5.4.2.7), encoded by ESL04545.1.
- Formaldehyde + D-Ribulose5-phosphate → D-arabino-6-Phospho-hex-3-ulose in the cytosol. D-arabino-hex-3-ulose-6-phosphate formaldehyde-lyase (D-ribulose-5-phosphate-forming) (EC 4.1.2.43), no gene assigned.
- ATP + 2-keto-3-deoxygluconate → ADP + H+ + 2-Keto-3-deoxy-6-phosphogluconate in the cytosol. ATP:2-dehydro-3-deoxy-D-gluconate 6-phosphotransferase (EC 2.7.1.178, 2.7.1.45), encoded by ESL02544.1.
- 2-Keto-3-deoxy-6-phosphogluconate ⇌ Pyruvate + Glyceraldehyde3-phosphate in the cytosol. 2-dehydro-3-deoxy-D-gluconate-6-phosphate D-glyceraldehyde-3-phosphate-lyase (EC 4.1.2.-, 4.1.2.14), encoded by ESL02545.1.
- Sedoheptulose7-phosphate + Glyceraldehyde3-phosphate ⇌ D-fructose-6-phosphate + D-Erythrose4-phosphate in the cytosol. sedoheptulose-7-phosphate:D-glyceraldehyde-3-phosphate glyceronetransferase (EC 2.2.1.2), encoded by ESL02005.1.
- deoxyribose-5-phosphate ⇌ Acetaldehyde + Glyceraldehyde3-phosphate in the cytosol. 2-deoxy-D-ribose-5-phosphate acetaldehyde-lyase (D-glyceraldehyde-3-phosphate-forming) (EC 4.1.2.4), encoded by ESL04546.1.
- deoxyribose-1-phosphate ⇌ deoxyribose-5-phosphate in the cytosol. 2-Deoxy-D-ribose 1-phosphate 1,5-phosphomutase (EC 5.4.2.7), encoded by ESL04545.1.
- ADP + H+ + deoxyribose-5-phosphate ⇌ Thyminose + ATP in the cytosol. Deoxyribokinase (EC 2.7.1.15), encoded by ESL03984.1 or ESL03836.1 or ESL02193.1 or ESL04502.1.

Genes: ESL02545.1, ESL03604.1, ESL01674.1, ESL02826.1, ESL03984.1, ESL03836.1, ESL02193.1, ESL04502.1, ESL02544.1, ESL02674.1, ESL02005.1, ESL04545.1, ESL04546.1, ESL03355.1, ESL03128.1, ESL02512.1, ESL02511.1